Citric acid cycle in Escherichia coli p0305293 3
Subsystem of AGORA2 Escherichia coli p0305293 3, a genome-scale metabolic model of Escherichia coli p0305293 3, version 2.01. It holds 25 reactions and 32 genes.

1. aconitase (half-reaction A, Citrate hydro-lyase) (ACONTa), EC 4.2.1.3
   Citrate ⇌ cis-Aconitate + H2O  (cytosol)
   Genes: ECP03052933_RS02305 or (ECP03052933_RS08925 and ECP03052933_RS08925)
   MetaNetX MNXR443

2. aconitase (half-reaction B, Isocitrate hydro-lyase) (ACONTb), EC 4.2.1.3
   cis-Aconitate + H2O ⇌ Isocitrate  (cytosol)
   Genes: ECP03052933_RS02305 or (ECP03052933_RS08925 and ECP03052933_RS08925)
   MetaNetX MNXR30609

3. isocitrate dehydrogenase NAD irreversible (ICDHxi)
   Isocitrate + NAD+ → 2-Oxoglutarate + CO2 + NADH  (cytosol)

4. 2-oxoglutarate dehydrogenase (r0163c), EC 1.2.4.2
   2-Oxoglutarate + H+ + Thiamine diphosphate → 3-Carboxy-1-hydroxypropyl-ThPP + CO2  (cytosol)
   Genes: 1116091.3.1095_11.peg or 1116091.3.1096_12.peg or 1116091.3.452_13.peg
   MetaNetX MNXR70375

5. 3-Carboxy-1-hydroxypropyl-ThPP:lipoamide (3CARLPDH), EC 1.2.4.2
   3-Carboxy-1-hydroxypropyl-ThPP + lipoamide ⇌ S-Succinyldihydrolipoamide + Thiamine diphosphate  (cytosol)
   Genes: 1116091.3.1095_11.peg or 1116091.3.1096_12.peg or 1116091.3.452_13.peg
   MetaNetX MNXR79613

6. Isocitrate Dehydrogenase (NADP) (ICDHy), EC 1.1.1.42
   Isocitrate + NADP+ → 2-Oxoglutarate + CO2 + NADPH  (cytosol)
   Genes: 1116091.3.1625_7.peg

7. Isocitrate lyase (ICL), EC 4.1.3.1
   Isocitrate → glyoxylate + Succinate  (cytosol)
   Genes: 1116091.3.4677_41.peg
   MetaNetX MNXR31733

8. succinate dehydrogenase (SUCD1i)
   FAD + Succinate → FADH2 + Fumarate  (cytosol)

9. fumarate reductase (FRD2), EC 1.3.99.1
   Fumarate + Menaquinol 8 → Menaquinone 8 + Succinate  (cytosol)
   Genes: 1116091.3.4831_26.peg or 1116091.3.4832_24.peg
   MetaNetX MNXR26704

10. Malate dehydrogenase (menaquinone 8 as acceptor) (MDH3), EC 1.1.5.4
   L-malate + Menaquinone 8 → Menaquinol 8 + Oxaloacetate  (cytosol)
   Genes: 1116091.3.2784_40.peg
   MetaNetX MNXR26688

11. Malate Dehydrogenase (MDH), EC 1.1.1.299, 1.1.1.37
   L-malate + NAD+ ⇌ H+ + NADH + Oxaloacetate  (cytosol)
   Genes: 1116091.3.1209_38.peg or 1116091.3.3935_38.peg
   Rhea 21435; KEGG R00342; MetaNetX MNXR101439

12. Oxaloacetate synthase, reversible (OAASr), EC 2.3.3.1, 2.3.3.3, 4.1.3.7
   Citrate + CoA + H+ ⇌ Acetyl-CoA + H2O + Oxaloacetate  (cytosol)
   Genes: 1116091.3.1090.peg
   MetaNetX MNXR1298

13. phosphoenolpyruvate carboxykinase (PPCK), EC 4.1.1.49
   ATP + Oxaloacetate → ADP + CO2 + Phosphoenolpyruvate  (cytosol)

14. succinate dehydrogenase (irreversible) (menaquinone8) (SUCDimq)
   Menaquinone 8 + Succinate → Fumarate + Menaquinol 8  (cytosol)
   Genes: 1116091.3.1091_29.peg or 1116091.3.1092_33.peg

15. fumarate reductase (FRD3), EC 1.3.99.1
   2-Demethylmenaquinol 8 + Fumarate → 2-Demethylmenaquinone 8 + Succinate  (cytosol)
   Genes: 1116091.3.4831_26.peg or 1116091.3.4832_24.peg
   MetaNetX MNXR69006

16. succinate dehydrogenase (irreversible) (SUCDi), EC 1.3.5.2
   Ubiquinone-8 + Succinate → Fumarate + Ubiquinol-8  (cytosol)
   Genes: 1116091.3.1091_29.peg or 1116091.3.1092_33.peg
   MetaNetX MNXR69008

17. fumarate reductase (FRD7), EC 1.3.99.1
   Fumarate + Ubiquinol-8 → Ubiquinone-8 + Succinate  (cytosol)

18. succinyl-CoA synthetase (ADP-forming) (SUCOAS), EC 6.2.1.5
   ATP + CoA + Succinate ⇌ ADP + phosphate + Succinyl-CoA  (cytosol)
   Genes: 1116091.3.1097_21.peg or 1116091.3.1098_20.peg
   MetaNetX MNXR4958

19. succinyl-CoA:enzyme N6-(dihydrolipoyl)lysine S-succinyltransferase, irreversible (r0556ci)
   dihydrolipoamide + Succinyl-CoA → S-Succinyldihydrolipoamide + CoA  (cytosol)
   Genes: 1116091.3.1095_11.peg or 1116091.3.1096_12.peg or 1116091.3.452_13.peg

20. Fumarase (FUM), EC 4.2.1.2
   Fumarate + H2O ⇌ L-malate  (cytosol)
   Genes: 1116091.3.2154_36.peg or 1116091.3.2155_34.peg or 1116091.3.4797_34.peg
   Rhea 12463; KEGG R01082; MetaNetX MNXR99705

21. (S)-Malate:FAD oxidoreductase, irreversible (MALFADOi)
   FAD + L-malate → FADH2 + Oxaloacetate  (cytosol)
   Genes: ECP03052933_RS14125

22. Malate dehydrogenase (ubiquinone 8 as acceptor) (MDH2), EC 1.1.5.4
   L-malate + Ubiquinone-8 → Oxaloacetate + Ubiquinol-8  (cytosol)
   Genes: 1116091.3.2784_40.peg
   MetaNetX MNXR69427

23. malic enzyme (NAD) (ME1), EC 1.1.1.38
   L-malate + NAD+ → CO2 + NADH + Pyruvate  (cytosol)
   Genes: ECP03052933_RS09855
   MetaNetX MNXR3470

24. Citrate Lyase (CITL), EC 4.1.3.6
   Citrate → Acetate + Oxaloacetate  (cytosol)
   Genes: ECP03052933_RS04975 or ECP03052933_RS04970 or ECP03052933_RS04980
   Rhea 10763; KEGG R00362; MetaNetX MNXR96731

25. succinate dehyrdogenase (SUCD4), EC 1.3.99.1
   FADH2 + Ubiquinone-8 ⇌ FAD + Ubiquinol-8  (cytosol)
   Genes: ((ECP03052933_RS24675 or ECP03052933_RS05500 or ECP03052933_RS24420) and (ECP03052933_RS05505 or ECP03052933_RS24415)) or ECP03052933_RS05490 or ECP03052933_RS05495
   MetaNetX MNXR84240

Genes: 1116091.3.1095_11.peg, 1116091.3.1096_12.peg, 1116091.3.452_13.peg, ECP03052933_RS02305, ECP03052933_RS08925, ECP03052933_RS04975, ECP03052933_RS04970, ECP03052933_RS04980, 1116091.3.4831_26.peg, 1116091.3.4832_24.peg, 1116091.3.2154_36.peg, 1116091.3.2155_34.peg, 1116091.3.4797_34.peg, 1116091.3.1625_7.peg, 1116091.3.4677_41.peg, ECP03052933_RS14125, 1116091.3.1209_38.peg, 1116091.3.3935_38.peg, 1116091.3.2784_40.peg, ECP03052933_RS09855, 1116091.3.1090.peg, ECP03052933_RS24675, ECP03052933_RS05500, ECP03052933_RS24420, ECP03052933_RS05505, ECP03052933_RS24415, ECP03052933_RS05490, ECP03052933_RS05495, 1116091.3.1091_29.peg, 1116091.3.1092_33.peg, 1116091.3.1097_21.peg, 1116091.3.1098_20.peg